Riboflavin metabolism in Sulfolobus acidocaldarius Ron12/I
Subsystem of Path2Models BMID000000142769, a genome-scale metabolic model of Sulfolobus acidocaldarius Ron12/I. It holds 10 reactions and 8 genes.
The model assigns no subsystems; reactions are grouped by the KEGG pathway of their KEGG reaction, so a group may be only a fragment of its pathway. Arrows are two-way because the pipeline did not curate directions.

1. CTP:riboflavin 5'-phosphotransferase, EC 2.7.1.161
   H(+) + CDP + flavin mononucleotide ⇌ riboflavin + CTP(3-)  (intracellular)
   Genes: SACRON12I_RS06365 [SacRon12I_06485]
   KEGG R08574

2. 6,7-Dimethyl-8-(1-D-ribityl)lumazine:6,7-dimethyl-8-(1-D-ribityl)lumazine 2,3-butanediyltransferase, EC 2.5.1.9
   H(+) + riboflavin + 5-amino-6-(D-ribitylamino)uracil ⇌ H(+) + 2 6,7-dimethyl-8-(1-D-ribityl)lumazine  (intracellular)
   Genes: ribC [SacRon12I_03970]
   KEGG R00066

3. 5-amino-6-(D-ribitylamino)uracil butanedionetransferase, EC 2.5.1.78, 2.5.1.9
   H(+) + 6,7-dimethyl-8-(1-D-ribityl)lumazine + 2 H2O + phosphate ⇌ H(+) + 1-deoxy-L-glycero-tetrulose 4-phosphate + 5-amino-6-(D-ribitylamino)uracil  (intracellular)
   Genes: ribH [SacRon12I_03965]
   KEGG R04457

4. D-ribulose 5-phosphate formate-lyase (L-3,4-dihydroxybutan-2-one 4-phosphate-forming), EC 4.1.99.12
   H(+) + 1-deoxy-L-glycero-tetrulose 4-phosphate + formate ⇌ D-ribulose 5-phosphate(2-)  (intracellular)
   Genes: SACRON12I_RS03935 [SacRon12I_03975]
   KEGG R07281

5. ATP:riboflavin 5'-phosphotransferase, EC 2.7.1.26
   H(+) + flavin mononucleotide + ADP ⇌ riboflavin + ATP  (intracellular)
   Genes: SACRON12I_RS06365 [SacRon12I_06485]
   KEGG R00549

6. 2,5-diamino-6-(5-phospho-D-ribitylamino)pyrimidin-4(3H)-one:NAD+ 1'-oxidoreductase, EC 1.1.1.302
   H(+) + NADH(2-) + 2,5-diamino-4-hydroxy-6-(5-phosphonatoribosylamino)pyrimidine(3-) ⇌ 2,5-diamino-6-(1-D-ribitylamino)pyrimidin-4(3H)-one 5'-phosphate + NAD(+)  (intracellular)
   Genes: SACRON12I_RS10465 [SacRon12I_10785]
   KEGG R09375

7. 2,5-diamino-6-(5-phospho-D-ribitylamino)pyrimidin-4(3H)-one:NADP+ 1'-oxidoreductase, EC 1.1.1.302
   H(+) + NADPH + 2,5-diamino-4-hydroxy-6-(5-phosphonatoribosylamino)pyrimidine(3-) ⇌ 2,5-diamino-6-(1-D-ribitylamino)pyrimidin-4(3H)-one 5'-phosphate + NADP(+)  (intracellular)
   Genes: SACRON12I_RS10465 [SacRon12I_10785]
   KEGG R09376

8. R09083, EC 1.14.99.40
   5,6-dimethylbenzimidazole + H2O + D-erythrose 4-phosphate(2-) ⇌ FMNH2 + dioxygen  (intracellular)
   Genes: bluB [SacRon12I_01220]
   KEGG R09083

9. GTP 8,9-hydrolase (phosphate-forming), EC 3.5.4.29
   3 H2O + GTP ⇌ 2 H(+) + 2-amino-5-formylamino-6-(1-D-ribosylamino)pyrimidin-4(3H)-one 5'-phosphate + 2 phosphate  (intracellular)
   Genes: SACRON12I_RS03920 [SacRon12I_03960]
   KEGG R07306

10. ATP:FMN adenylyltransferase, EC 2.7.7.2
   H(+) + ATP + flavin mononucleotide ⇌ diphosphate(3-) + FAD  (intracellular)
   Genes: SACRON12I_RS06370 [SacRon12I_06490]
   KEGG R00161

Genes: SACRON12I_RS03935, ribH, ribC, SACRON12I_RS06365, SACRON12I_RS10465, bluB, SACRON12I_RS03920, SACRON12I_RS06370